Result_A_niger_iMA871 (ankueken/SCC): Exchange reactions
Organism: an organism or community that the file does not name
167 reactions.

Boundary reactions, no compartment, both ways: (S)-Malate; D-Sorbitol; Ribitol; Xylitol; Galactitol; D-Mannitol; Glycerol; Erythritol; D-Arabitol; L-Arabitol; Ethanol; Methanol; L-rhamnose; Shikimate; Quinate; 4-Aminobutanoate; D-Gluconate; Kojic acid; L-Lactate; D-Lactate; Propionate; Tartrate; D-Galactonate; Formate; Acetate; Isocitrate; Fumarate; Citrate; cis-Aconitate; Succinate; Pyruvate; Oxaloacetate; Oxalate; 2-Oxoglutarate; L-Threonine; L-Serine; L-Tyrosine; L-Tryptophan; L-Valine; L-Citrulline; L-Ornithine; beta-Alanine; L-Arginine; L-Asparagine; L-Aspartate; L-Cysteine; L-Alanine; Glycine; L-Glutamine; L-Glutamate; L-Proline; L-Methionine; L-Phenylalanine; L-Leucine; L-Lysine; L-Histidine; L-Isoleucine; ATP; AMP; Allantoin; Hypoxanthine; Uracil; Uridine; Quinolinate; Adenine; Nicotinate; Gallic acid; Benzonitrile; Benzoylamine; Phenylpyruvate; Propionaldehyde; 3-cyanopyridine; dethiobiotin; Biotin; L-Kynurenine; 3-cyanopyridine; Nicotinamide; Xanthine; Acetaldehyde; Glycerone (DHA/dihydroxyacetone); H2O; CO2; NH3; Nitrate.
Boundary reactions, no compartment, enters the system: d-Glucono-1,5-lactone; Arabinan; Xylans; 1,3-beta-D-Glucan; Mannan; Glycogen; Starch; Amylose; Cellobiose; Cellotriose; Amylopectin; Cellulose; Sucrose; alpha,alpha-Trehalose; Melibiose; Stachyose; Raffinose; Pectate; Lactose; L-Erythrulose; D-Erythrose; Maltose; D-Ribose; D-Xylulose; L-Xylulose; D-Ribulose; D-Xylose; Tetradecenoate; Tetradecanoate; Dodecanoate; Decanoate; Octanoate; Hexanoate; Butanoate; D-Galacturonate; D-Glucuronate; Pentadecanoate; Heptadecanoate; Hexadecadienoate; Hexadecenoate; Hexadecanoate; Octadecadienoate; Octadecenoate; Octadecanoate; Heptadecenoate; Octadecatrienoate; Anthranilate; Benzoic acid; Coumarate; L-mandelate; Protocatechuate; Terephthalate; Dimethylterephthalate; Vanillate; Indole; D-mandelate; Ferulic acid; 3-hydroxybenzoate; m-hydroxybenzoate; Nonadecenoate; Nonadecanoate; Nonadecadienoate; Eicosanoate; Pentylamine; Nicotinamide; Phenylacetate; Tannic acid; Resocinol; Salicylate; n-butylamine; Xanthine; Urea; Oxygen; D-Galactose; D-Glucose; Sulfite; Orthophosphate; L-Sorbose; L-Iditol; D-Fructose; D-Mannose; D-Arabinose; L-Arabinose.
Boundary reactions, no compartment, leaves the system: Ochratoxin A.